One subsystem of GintestinalisAssemblageBGS (maureencarey/paradigm), a genome-scale metabolic model of an organism or community that the file does not name: 38 reactions and 30 genes.
The model file names no subsystems; reactions are grouped by the subsystem or pathway that their identifiers have in BiGG, VMH, KEGG or MetaCyc, so a group may be only a fragment of its pathway.

1. 5'-deoxyadenosine nuclosidase
   5'-Deoxyadenosine + H2O -> 5'-deoxyribose + Adenine  (cytoplasm)
   Genes: GL50581_123-t26_1-p1 or GL50581_587-t26_1-p1
   Rhea 29861, 29860; MetaNetX MNXR95069

2. Erythrose 4-phosphate dehydrogenase, EC 1.2.1.72
   D-Erythrose 4-phosphate + H2O + NAD+ -> 4-Phospho-D-erythronate + 2 H+ + NADH  (cytoplasm)
   Genes: GL50581_3907-t26_1-p1 or GL50581_521-t26_1-p1
   Rhea 12056, 12059; KEGG R01825; MetaNetX MNXR97842

3. Glutathione oxidoreductase, EC 1.8.1.7
   Oxidized glutathione + H+ + NADPH -> 2 Reduced glutathione + NADP+  (cytoplasm)
   Genes: GL50581_2357-t26_1-p1
   Rhea 11742, 11740; KEGG R00115; MetaNetX MNXR100098

4. NAD kinase, EC 2.7.1.23
   ATP + NAD+ -> ADP + H+ + NADP+  (cytoplasm)
   Genes: GL50581_3798-t26_1-p1
   Rhea 18631, 18632; KEGG R00104; MetaNetX MNXR101882

5. Nicotinamidase, EC 3.5.1.19
   H2O + Nicotinamide -> Nicotinate + Ammonium  (cytoplasm)
   Genes: GL50581_1861-t26_1-p1
   Rhea 14546, 14547; KEGG R01268; MetaNetX MNXR101977

6. Nicotinic acid mononucleotide pyrophosphorylase, EC 6.3.4.21
   ATP + H2O + Nicotinate + 5-Phospho-alpha-D-ribose 1-diphosphate -> ADP + Nicotinate D-ribonucleotide + Phosphate + Diphosphate  (cytoplasm)
   Genes: GL50581_1346-t26_1-p1
   Rhea 36164, 36166; KEGG R01724; MetaNetX MNXR101909

7. Pantothenate kinase, EC 2.7.1.33
   ATP + (R)-Pantothenate -> D-4'-Phosphopantothenate + ADP + H+  (cytoplasm)
   Genes: GL50581_2784-t26_1-p1
   Rhea 16376, 16374; KEGG R03018; MetaNetX MNXR103050

8. Thiazole phosphate synthesis
   ATP + L-Cysteine + 1-deoxy-D-xylulose 5-phosphate + L-Tyrosine -> 4-Hydroxy-benzyl alcohol + 4-Methyl-5-(2-phosphoethyl)-thiazole + L-Alanine + AMP + CO2 + H2O + H+ + Diphosphate  (cytoplasm)
   Genes: (GL50581_1784-t26_1-p1 and GL50581_203-t26_1-p1) or (GL50581_1784-t26_1-p1 and GL50581_3589-t26_1-p1) or GL50581_1784-t26_1-p1 or GL50581_321-t26_1-p1 or GL50581_3589-t26_1-p1
   MetaNetX MNXR104858

9. 8-amino-7-oxononanoate synthase, EC 2.3.1.47
   L-Alanine + H+ + Pimeloyl-CoA -> 8-Amino-7-oxononanoate + CO2 + CoA  (cytoplasm)
   Genes: GL50581_1960-t26_1-p1
   Rhea 20714, 20715; KEGG R03210; MetaNetX MNXR95854

10. Dephospho-CoA kinase, EC 2.7.1.24
   ATP + Dephospho-CoA -> ADP + CoA + H+  (cytoplasm)
   Genes: GL50581_2804-t26_1-p1
   Rhea 18245, 18247; KEGG R00130; MetaNetX MNXR97762

11. Isopentenyl-diphosphate D-isomerase, EC 5.3.3.2
   Isopentenyl diphosphate -> Dimethylallyl diphosphate  (cytoplasm)
   Genes: GL50581_1418-t26_1-p1 or GL50581_1712-t26_1-p1
   Rhea 23284, 23285; KEGG R01123; MetaNetX MNXR100796

12. Dimethylallyltranstransferase, EC 2.5.1.1
   Dimethylallyl diphosphate + Isopentenyl diphosphate -> Geranyl diphosphate + Diphosphate  (cytoplasm)
   Genes: GL50581_3281-t26_1-p1
   Rhea 22411, 22410; KEGG R01658; MetaNetX MNXR97512

13. Geranyltranstransferase, EC 2.5.1.10
   Geranyl diphosphate + Isopentenyl diphosphate -> Farnesyl diphosphate + Diphosphate  (cytoplasm)
   Genes: GL50581_3281-t26_1-p1
   Rhea 19364, 19363; KEGG R02003; MetaNetX MNXR99634

14. Undecaprenyl diphosphate synthase, EC 2.5.1.31
   Farnesyl diphosphate + 8 Isopentenyl diphosphate -> 8 Diphosphate + Undecaprenyl diphosphate  (cytoplasm)
   Genes: GL50581_2130-t26_1-p1
   MetaNetX MNXR105043

15. 3-Oxo-glutaryl-[ACP] methyl ester reductase
   H+ + NADPH + 3-Oxo-glutaryl-[acyl-carrier protein] methyl ester -> 3-Hydroxyglutaryl-[acyl-carrier protein] methyl ester + NADP+  (cytoplasm)
   Genes: GL50581_1756-t26_1-p1
   MetaNetX MNXR102160

16. 3-Oxo-pimeloyl-[ACP] methyl ester reductase
   H+ + NADPH + 3-Oxo-pimeloyl-[acyl-carrier protein] methyl ester -> 3-Hydroxypimeloyl-[acyl-carrier protein] methyl ester + NADP+  (cytoplasm)
   Genes: GL50581_1756-t26_1-p1
   MetaNetX MNXR102207

17. Pyridoxamine 5'-phosphate oxidase, EC 1.4.3.5
   H2O + O2 + Pyridoxamine 5'-phosphate -> Hydrogen peroxide + Ammonium + Pyridoxal 5'-phosphate  (cytoplasm)
   Genes: GL50581_2765-t26_1-p1
   Rhea 15819, 15817; KEGG R00277; MetaNetX MNXR103355

18. Dihydroneopterin triphosphate pyrophosphatase, EC 3.6.1.67
   2-Amino-4-hydroxy-6-(erythro-1,2,3-trihydroxypropyl)dihydropteridine triphosphate + H2O -> Dihydroneopterin monophosphate + H+ + Diphosphate  (cytoplasm)
   Genes: GL50581_1198-t26_1-p1 or GL50581_242-t26_1-p1 or GL50581_3536-t26_1-p1
   Rhea 25302, 25303; KEGG R04638; MetaNetX MNXR97680

19. Dihydroneopterin monophosphate dephosphorylase, EC 3.6.1.-
   Dihydroneopterin monophosphate + H2O -> Dihydroneopterin + Phosphate  (cytoplasm)
   Genes: GL50581_242-t26_1-p1 or GL50581_3536-t26_1-p1 or GL50581_3815-t26_1-p1
   KEGG R04621; MetaNetX MNXR97679

20. NAD synthase (nh3), EC 6.3.5.1, 6.3.1.5
   ATP + Deamino-NAD+ + Ammonium -> AMP + H+ + NAD+ + Diphosphate  (cytoplasm)
   Genes: GL50581_1690-t26_1-p1
   Rhea 21188, 21189; KEGG R00189; MetaNetX MNXR101897

21. Pyridoxine 5'-phosphate oxidase, EC 1.4.3.5
   O2 + Pyridoxine 5'-phosphate -> Hydrogen peroxide + Pyridoxal 5'-phosphate  (cytoplasm)
   Genes: GL50581_2765-t26_1-p1
   Rhea 15149, 15151; KEGG R00278; MetaNetX MNXR102438

22. Alpha-ribazole 5-phosphate phosphatase, EC 3.1.3.73
   N1-(5-Phospho-alpha-D-ribosyl)-5,6-dimethylbenzimidazole + H2O -> Phosphate + N1-(alpha-D-ribosyl)-5,6-dimethylbenzimidazole  (cytoplasm)
   Genes: GL50581_3348-t26_1-p1
   Rhea 24456, 24459; KEGG R04594; MetaNetX MNXR104116

23. O-succinylbenzoate-CoA ligase, EC 6.2.1.26
   ATP + CoA + O-Succinylbenzoate -> AMP + Diphosphate + O-Succinylbenzoyl-CoA  (cytoplasm)
   Genes: GL50581_2579-t26_1-p1
   Rhea 17012, 17010; KEGG R04030; MetaNetX MNXR104612

24. Thiamine kinase, EC 2.7.1.89
   ATP + Thiamin -> ADP + H+ + Thiamin monophosphate  (cytoplasm)
   Genes: GL50581_1771-t26_1-p1
   Rhea 12012, 12015; KEGG R02134; MetaNetX MNXR104898

25. Adenosylcobalamin phosphate phosphatase
   Adenosylcobalamin-phosphate [cytoplasm] + H2O [extracellular] -> Adenosylcobalamin [cytoplasm] + Phosphate [extracellular]
   Genes: GL50581_3348-t26_1-p1
   MetaNetX MNXR95467

26. NAD diphosphatase, EC 3.6.1.9, 3.6.1.22
   H2O + NAD+ -> AMP + 2 H+ + NMN  (cytoplasm)
   Rhea 11802, 11803; KEGG R00103; MetaNetX MNXR101861

27. Fe(III) reduction
   FADH2 + 2 Iron (Fe3+) -> FAD + 2 Fe2+ + 2 H+  (cytoplasm)
   Rhea 30155, 30156; MetaNetX MNXR99524

28. ISC [2Fe-2S] Synthesis
   FADH2 + 2 Fe2+ + 2 IscS with bound sulfur + IscU scaffold protein -> FAD + 6 H+ + 2 IscS sulfur acceptor protein + IscU with bound [2Fe-2S] cluster  (cytoplasm)
   Genes: (GL50581_3589-t26_1-p1 and GL50581_3674-t26_1-p1) or GL50581_3589-t26_1-p1 or GL50581_3674-t26_1-p1
   MetaNetX MNXR100767

29. ISC Cysteine desulfuration
   L-Cysteine + IscS sulfur acceptor protein -> L-Alanine + IscS with bound sulfur  (cytoplasm)
   Genes: GL50581_3589-t26_1-p1
   MetaNetX MNXR100790

30. MoaD sulfuration (nadh, assumed)
   IscS with bound sulfur + MoaD Protein with bound AMP + NADH -> AMP + IscS sulfur acceptor protein + MoaD Protein with thiocarboxylate + NAD+  (cytoplasm)
   Genes: GL50581_3589-t26_1-p1
   MetaNetX MNXR101682

31. ISC [2Fe-2S] Synthesis II
   FADH2 + 2 Fe2+ + 2 IscS with bound sulfur + IscU with bound [2Fe-2S] cluster -> FAD + 6 H+ + 2 IscS sulfur acceptor protein + IscU with two bound [2Fe-2S] clusters  (cytoplasm)
   Genes: (GL50581_3589-t26_1-p1 and GL50581_3674-t26_1-p1) or GL50581_3589-t26_1-p1 or GL50581_3674-t26_1-p1
   MetaNetX MNXR100768

32. ISC [4Fe-4S] Reduction
   FADH2 + 2 H+ + IscU with two bound [2Fe-2S] clusters -> FAD + IscU with bound [4Fe-4S] cluster  (cytoplasm)
   Genes: GL50581_3674-t26_1-p1
   MetaNetX MNXR100770

33. ISC [4Fe-4S] Transfer
   4 H+ + IscU with bound [4Fe-4S] cluster -> [4Fe-4S] iron-sulfur cluster + IscU scaffold protein  (cytoplasm)
   Genes: GL50581_3674-t26_1-p1
   MetaNetX MNXR100771

34. ISC [2Fe-2S] regeneration
   [2Fe-1S] desulfurated iron-sulfur cluster + IscS with bound sulfur + IscU scaffold protein -> 4 H+ + IscS sulfur acceptor protein + IscU with bound [2Fe-2S] cluster  (cytoplasm)
   Genes: (GL50581_3589-t26_1-p1 and GL50581_3674-t26_1-p1) or GL50581_3589-t26_1-p1 or GL50581_3674-t26_1-p1
   MetaNetX MNXR100766

35. ISC [2Fe-2S] Transfer
   4 H+ + IscU with bound [2Fe-2S] cluster -> [2Fe-2S] iron-sulfur cluster + IscU scaffold protein  (cytoplasm)
   Genes: GL50581_3674-t26_1-p1
   MetaNetX MNXR100769

36. Thiazole phosphate synthesis
   ATP + Dehydroglycine + 1-deoxy-D-xylulose 5-phosphate + H+ + IscS with bound sulfur + NADPH -> 4-Methyl-5-(2-phosphoethyl)-thiazole + AMP + CO2 + 2 H2O + IscS sulfur acceptor protein + NADP+ + Diphosphate  (cytoplasm)
   Genes: (GL50581_1784-t26_1-p1 and GL50581_3589-t26_1-p1) or GL50581_1784-t26_1-p1 or GL50581_3589-t26_1-p1
   MetaNetX MNXR104861

37. NAD diphosphatase (extracellular), EC 3.6.1.9, 3.6.1.22
   H2O + NAD+ -> AMP + 2 H+ + NMN  (extracellular)
   Rhea 11802, 11803; KEGG R00103; MetaNetX MNXR101861

38. NADP phosphatase, EC 3.1.3.2, 3.1.3.-, 3.1.3.1
   H2O + NADP+ -> NAD+ + Phosphate  (cytoplasm)
   Rhea 28052, 28051; KEGG R00118; MetaNetX MNXR101798

Genes: GL50581_123-t26_1-p1, GL50581_587-t26_1-p1, GL50581_3907-t26_1-p1, GL50581_521-t26_1-p1, GL50581_2357-t26_1-p1, GL50581_3674-t26_1-p1, GL50581_3589-t26_1-p1, GL50581_3798-t26_1-p1, GL50581_1861-t26_1-p1, GL50581_2784-t26_1-p1, GL50581_1784-t26_1-p1, GL50581_203-t26_1-p1, GL50581_321-t26_1-p1, GL50581_242-t26_1-p1, GL50581_3536-t26_1-p1, GL50581_3815-t26_1-p1, GL50581_2804-t26_1-p1, GL50581_1418-t26_1-p1, GL50581_1712-t26_1-p1, GL50581_1346-t26_1-p1, GL50581_1756-t26_1-p1, GL50581_2765-t26_1-p1, GL50581_2130-t26_1-p1, GL50581_1960-t26_1-p1, GL50581_3281-t26_1-p1, GL50581_1198-t26_1-p1, GL50581_1690-t26_1-p1, GL50581_3348-t26_1-p1, GL50581_2579-t26_1-p1, GL50581_1771-t26_1-p1

Subsystem: Cofactor and Prosthetic Group Biosynthesis